One subsystem of Serinicoccus-marinus (paromita98/RECONSTRUCTION-OF-GENOME-SCALE-METABOLIC-MODEL), a genome-scale metabolic model of Serinicoccus marinus: 56 reactions and 12 genes.

1. 2,5-dioxopentanoate:NADP+ 5-oxidoreductase, EC 1.2.1.26
   H2O + NADP + 2,5-Dioxopentanoate <=> 2 H+ + 2-Oxoglutarate + NADPH  (cytosol)
   Genes: NZ_CP043808_1_1073696_1075090 or NZ_CP043808_1_1169361_1170830 or NZ_CP043808_1_118565_117198 or NZ_CP043808_1_1233613_1234986 or NZ_CP043808_1_1243230_1244666

2. Acetaldehyde:NAD+ oxidoreductase, EC 1.2.1.5
   H2O + NAD + Acetaldehyde => 2 H+ + NADH + Acetate  (cytosol)
   Genes: NZ_CP043808_1_1169361_1170830 or NZ_CP043808_1_118565_117186 or NZ_CP043808_1_1243230_1244666

3. 3-aminopropanal:NAD+ oxidoreductase, EC 1.2.1.5
   2 H+ + NADH + beta-Alanine <=> H2O + NAD + 3-Aminopropanal  (cytosol)
   Genes: NZ_CP043808_1_1169361_1170830 or NZ_CP043808_1_118565_117186 or NZ_CP043808_1_1243230_1244666

4. Butanoate:CoA ligase (AMP-forming), EC 6.2.1.3
   ATP + CoA + Butyrate => PPi + H+ + AMP + Butyryl-CoA  (cytosol)
   Genes: NZ_CP043808_1_2898746_2900320

5. Palmitate:CoA ligase (AMP-forming), EC 6.2.1.3
   ATP + CoA + Palmitate => PPi + H+ + AMP + Palmitoyl-CoA  (cytosol)
   Genes: NZ_CP043808_1_2898746_2900320

6. D-Glyceraldehyde:NAD+ oxidoreductase, EC 1.2.1.3, 1.1.1.70
   H2O + NAD + D-Glyceraldehyde => 2 H+ + NADH + Glycerate  (cytosol)
   Genes: NZ_CP043808_1_1169361_1170830 or NZ_CP043808_1_118565_117198 or NZ_CP043808_1_1243230_1244666

7. 4-Aminobutyraldehyde:NAD+ oxidoreductase, EC 1.2.1.3, 1.1.1.70
   H2O + NADP + 4-Aminobutanal => 2 H+ + NADPH + GABA  (cytosol)
   Genes: NZ_CP043808_1_1169361_1170830 or NZ_CP043808_1_118565_117198 or NZ_CP043808_1_1243230_1244666

8. 4-aminobutanal:NAD+ 1-oxidoreductase, EC 1.2.1.3, 1.1.1.70
   H2O + NAD + 4-Aminobutanal => 2 H+ + NADH + GABA  (cytosol)
   Genes: NZ_CP043808_1_1169361_1170830 or NZ_CP043808_1_118565_117198 or NZ_CP043808_1_1243230_1244666

9. Indole-3-acetaldehyde:NAD+ oxidoreductase, EC 1.2.1.3, 1.1.1.70
   H2O + NAD + Indoleacetaldehyde <=> 2 H+ + NADH + Indoleacetate  (cytosol)
   Genes: NZ_CP043808_1_1169361_1170830 or NZ_CP043808_1_118565_117198 or NZ_CP043808_1_1243230_1244666

10. 2-Propyn-1-al:NAD+ oxidoreductase, EC 1.2.1.3, 1.1.1.70
   H2O + NAD + 2-Propyn-1-al <=> 2 H+ + NADH + Propynoate  (cytosol)
   Genes: NZ_CP043808_1_1169361_1170830 or NZ_CP043808_1_118565_117198 or NZ_CP043808_1_1243230_1244666

11. D-Glucuronolactone:NAD+ oxidoreductase, EC 1.2.1.3, 1.1.1.70
   2 H2O + NAD + Glucurone => 3 H+ + NADH + D-Glucarate  (cytosol)
   Genes: NZ_CP043808_1_1169361_1170830 or NZ_CP043808_1_118565_117198 or NZ_CP043808_1_1243230_1244666

12. 4-Trimethylammoniobutanal:NAD+ 1-oxidoreductase, EC 1.2.1.47
   H2O + NAD + 4-Trimethylammoniobutanal <=> 2 H+ + NADH + gamma-butyrobetaine  (cytosol)
   Genes: NZ_CP043808_1_1169352_1170788 or NZ_CP043808_1_118565_117186 or NZ_CP043808_1_1233613_1234986 or NZ_CP043808_1_1243239_1244684

13. 3,4-Dihydroxyphenylacetaldehyde:NAD+ oxidoreductase, EC 1.2.1.5
   H2O + NAD + Protocatechuatealdehyde <=> 2 H+ + NADH + Homoprotocatechuate  (cytosol)
   Genes: NZ_CP043808_1_1169361_1170830 or NZ_CP043808_1_118433_117195 or NZ_CP043808_1_1233808_1234938 or NZ_CP043808_1_1243218_1244645

14. (S)-Methylmalonate semialdehyde:NAD+ oxidoreductase, EC 1.2.1.3, 1.1.1.70
   H2O + NAD + 3-Oxo-2-methylpropanoate <=> 2 H+ + NADH + Methylmalonate  (cytosol)
   Genes: NZ_CP043808_1_1169361_1170830 or NZ_CP043808_1_118565_117198 or NZ_CP043808_1_1243230_1244666

15. Imidazole acetaldehyde:NAD+ oxidoreductase, EC 1.2.1.3, 1.1.1.70
   H2O + NAD + Imidazole acetaldehyde <=> 2 H+ + NADH + 4-Imidazoleacetate  (cytosol)
   Genes: NZ_CP043808_1_1169361_1170830 or NZ_CP043808_1_118565_117198 or NZ_CP043808_1_1243230_1244666

16. 3alpha,7alpha-Dihydroxy-5beta-cholestan-26-al:NAD+ oxidoreductase, EC 1.2.1.3, 1.1.1.70
   H2O + NAD + 3alpha,7alpha-Dihydroxy-5beta-cholestan-26-al <=> 2 H+ + NADH + 3alpha,7alpha-Dihydroxy-5beta-cholestanate  (cytosol)
   Genes: NZ_CP043808_1_1169361_1170830 or NZ_CP043808_1_118565_117198 or NZ_CP043808_1_1243230_1244666

17. 3,4-Dihydroxymandelaldehyde:NAD+ oxidoreductase, EC 1.2.1.5
   H2O + NAD + 3,4-Dihydroxymandelaldehyde <=> 2 H+ + NADH + Dihydroxymandelic acid  (cytosol)
   Genes: NZ_CP043808_1_1169361_1170830 or NZ_CP043808_1_118565_117186 or NZ_CP043808_1_1243230_1244666

18. 3-Methoxy-4-hydroxyphenylglycolaldehyde:NAD+ oxidoreductase, EC 1.2.1.5
   H2O + NAD + 3-Methoxy-4-hydroxyphenylglycolaldehyde <=> 2 H+ + NADH + Vanillylmandelic acid  (cytosol)
   Genes: NZ_CP043808_1_1169361_1170830 or NZ_CP043808_1_118565_117186 or NZ_CP043808_1_1243230_1244666

19. 5-Hydroxyindoleacetaldehyde:NAD+ oxidoreductase, EC 1.2.1.3, 1.1.1.70
   H2O + NAD + 5-Hydroxyindoleacetaldehyde <=> 2 H+ + NADH + 5-Hydroxyindoleacetate  (cytosol)
   Genes: NZ_CP043808_1_1169361_1170830 or NZ_CP043808_1_118565_117198 or NZ_CP043808_1_1243230_1244666

20. N4-Acetylaminobutanal:NAD+ oxidoreductase, EC 1.2.1.3, 1.1.1.70
   H2O + NAD + N4-Acetylaminobutanal <=> 2 H+ + NADH + 4-Acetamidobutanoate  (cytosol)
   Genes: NZ_CP043808_1_1169361_1170830 or NZ_CP043808_1_118565_117198 or NZ_CP043808_1_1243230_1244666

21. Chloroacetaldehyde:NAD+ oxidoreductase, EC 1.2.1.3, 1.1.1.70
   H2O + NAD + 2-Chloroethanal <=> 2 H+ + NADH + Chloroacetic acid  (cytosol)
   Genes: NZ_CP043808_1_1169361_1170830 or NZ_CP043808_1_118565_117198 or NZ_CP043808_1_1243230_1244666

22. Aldehyde:NAD+ oxidoreductase, EC 1.2.1.3, 1.1.1.70
   H2O + NAD + Perillaldehyde <=> 2 H+ + NADH + Perillic acid  (cytosol)
   Genes: NZ_CP043808_1_1169361_1170830 or NZ_CP043808_1_118565_117198 or NZ_CP043808_1_1243230_1244666

23. FACOAL140(ISO), EC 6.2.1.3
   ATP + CoA + fa1 => PPi + AMP + fa1coa  (cytosol)
   Genes: NZ_CP043808_1_2898746_2900320

24. FACOAL150(anteiso), EC 6.2.1.3
   ATP + CoA + fa4 => PPi + AMP + fa4coa  (cytosol)
   Genes: NZ_CP043808_1_2898746_2900320

25. FACOAL150(ISO), EC 6.2.1.3
   ATP + CoA + fa3 => PPi + AMP + fa3coa  (cytosol)
   Genes: NZ_CP043808_1_2898746_2900320

26. FACOAL160(ISO), EC 6.2.1.3
   ATP + CoA + fa6 => PPi + AMP + fa6coa  (cytosol)
   Genes: NZ_CP043808_1_2898746_2900320

27. FACOAL170(anteiso), EC 6.2.1.3
   ATP + CoA + fa12 => PPi + AMP + fa12coa  (cytosol)
   Genes: NZ_CP043808_1_2898746_2900320

28. FACOAL170(ISO), EC 6.2.1.3
   ATP + CoA + fa11 => PPi + AMP + fa11coa  (cytosol)
   Genes: NZ_CP043808_1_2898746_2900320

29. acyl-coenzyme A ligase, EC 6.2.1.3
   ATP + CoA + Myristic acid => PPi + H+ + AMP + Myristoyl-CoA  (cytosol)
   Genes: NZ_CP043808_1_2898746_2900320

30. fatty-acid-CoA ligase (decanoate transport via vectoral Co-A coupling), EC 6.2.1.3
   ATP [cytosol] + CoA [cytosol] + H+ [extracellular space] + Decanoate [extracellular space] => PPi [cytosol] + 2 H+ [cytosol] + AMP [cytosol] + Decanoyl-CoA [cytosol]
   Genes: NZ_CP043808_1_2898746_2900320

31. fatty-acid-CoA ligase (dodecanoate transport via vectoral Co-A coupling), EC 6.2.1.3
   ATP [cytosol] + CoA [cytosol] + H+ [extracellular space] + ddca [extracellular space] => PPi [cytosol] + 2 H+ [cytosol] + AMP [cytosol] + Lauroyl-CoA [cytosol]
   Genes: NZ_CP043808_1_2898746_2900320

32. fatty-acid-CoA ligase (tetradecanoate transport via vectoral Co-A coupling), EC 6.2.1.3
   ATP [cytosol] + CoA [cytosol] + H+ [extracellular space] + Myristic acid [extracellular space] => PPi [cytosol] + 2 H+ [cytosol] + AMP [cytosol] + Myristoyl-CoA [cytosol]
   Genes: NZ_CP043808_1_2898746_2900320

33. fatty-acid-CoA ligase (tetradecenoate transport via vectoral Co-A coupling), EC 6.2.1.3
   ATP [cytosol] + CoA [cytosol] + H+ [extracellular space] + tetradecenoate [extracellular space] => PPi [cytosol] + H+ [cytosol] + AMP [cytosol] + Tetradecenoyl-CoA [cytosol]
   Genes: NZ_CP043808_1_2898746_2900320

34. fatty-acid-CoA ligase (hexadecanoate transport via vectoral Co-A coupling), EC 6.2.1.3
   ATP [cytosol] + CoA [cytosol] + H+ [extracellular space] + Palmitate [extracellular space] => PPi [cytosol] + 2 H+ [cytosol] + AMP [cytosol] + Palmitoyl-CoA [cytosol]
   Genes: NZ_CP043808_1_2898746_2900320

35. fatty-acid-CoA ligase (hexadecenoate transport via vectoral Co-A coupling), EC 6.2.1.3
   ATP [cytosol] + CoA [cytosol] + H+ [extracellular space] + hexadecenoate [extracellular space] => PPi [cytosol] + H+ [cytosol] + AMP [cytosol] + Hexadecenoyl-CoA [cytosol]
   Genes: NZ_CP043808_1_2898746_2900320

36. fatty-acid-CoA ligase (octadecanoate transport via vectoral Co-A coupling), EC 6.2.1.3
   ATP [cytosol] + CoA [cytosol] + H+ [extracellular space] + ocdca [extracellular space] => PPi [cytosol] + 2 H+ [cytosol] + AMP [cytosol] + strcoa [cytosol]
   Genes: NZ_CP043808_1_2898746_2900320

37. fatty-acid-CoA ligase (octadecenoate transport via vectoral Co-A coupling), EC 6.2.1.3
   ATP [cytosol] + CoA [cytosol] + H+ [extracellular space] + octadecenoate [extracellular space] => PPi [cytosol] + H+ [cytosol] + AMP [cytosol] + Octadecenoyl-CoA [cytosol]
   Genes: NZ_CP043808_1_2898746_2900320

38. fatty-acid-CoA ligase (hexanoate transport via vectoral Co-A coupling), EC 6.2.1.3
   ATP [cytosol] + CoA [cytosol] + H+ [extracellular space] + Hexanoate [extracellular space] => PPi [cytosol] + 2 H+ [cytosol] + AMP [cytosol] + Hexanoyl-CoA [cytosol]
   Genes: NZ_CP043808_1_2898746_2900320

39. fatty-acid-CoA ligase (octanoate transport via vectoral Co-A coupling), EC 6.2.1.3
   ATP [cytosol] + CoA [cytosol] + H+ [extracellular space] + octanoate [extracellular space] => PPi [cytosol] + 2 H+ [cytosol] + AMP [cytosol] + Octanoyl-CoA [cytosol]
   Genes: NZ_CP043808_1_2898746_2900320

40. fatty-acid--CoA ligase (octadecynoate), EC 6.2.1.3
   ATP + CoA + octadecynoate => PPi + AMP + Octadecynoyl-CoA  (cytosol)
   Genes: NZ_CP043808_1_2898746_2900320

41. acyl-coenzyme A ligase, EC 6.2.1.3
   ATP + CoA + ocdca => PPi + H+ + AMP + strcoa  (cytosol)
   Genes: NZ_CP043808_1_2898746_2900320

42. acyl-coenzyme A ligase, EC 6.2.1.3
   ATP + CoA + ddca => PPi + H+ + AMP + Lauroyl-CoA  (cytosol)
   Genes: NZ_CP043808_1_2898746_2900320

43. fatty-acid--CoA ligase (decanoate), peroxisomal, EC 6.2.1.3
   ATP + CoA + Decanoate => PPi + H+ + AMP + Decanoyl-CoA  (cytosol)
   Genes: NZ_CP043808_1_2898746_2900320

44. 1-octanal dehydrogenase (NAD+), EC 1.2.1.3, 1.1.1.70
   H2O + NAD + octanal <=> 2 H+ + NADH + octanoate  (cytosol)
   Genes: NZ_CP043808_1_1169361_1170830 or NZ_CP043808_1_118565_117198 or NZ_CP043808_1_1243230_1244666

45. octanoyl-CoA ligase, EC 6.2.1.3
   ATP + CoA + octanoate => PPi + H+ + AMP + Octanoyl-CoA  (cytosol)
   Genes: NZ_CP043808_1_2898746_2900320

46. fatty aldehyde dehydrogenase, EC 1.2.1.3, 1.1.1.70
   H2O + NAD + 1-Octanal <=> 2 H+ + NADH + octanoate  (cytosol)
   Genes: NZ_CP043808_1_1169361_1170830 or NZ_CP043808_1_118565_117198 or NZ_CP043808_1_1243230_1244666

47. fatty-acid--CoA ligase (Iso-C16:1), EC 6.2.1.3
   ATP + CoA + Fatty acid (Iso-C16:1) <=> PPi + H+ + AMP + Iso-C16:1 CoA  (cytosol)
   Genes: NZ_CP043808_1_2898746_2900320

48. fatty-acid--CoA ligase (anteiso-C17:1), EC 6.2.1.3
   ATP + CoA + Fatty acid (Anteiso-C17:1) <=> PPi + H+ + AMP + Anteiso-C17:1 CoA  (cytosol)
   Genes: NZ_CP043808_1_2898746_2900320

49. fatty-acid--CoA ligase (Iso-C17:1), EC 6.2.1.3
   ATP + CoA + Fatty acid (Iso-C17:1) <=> PPi + H+ + AMP + Iso-C17:1 CoA  (cytosol)
   Genes: NZ_CP043808_1_2898746_2900320

50. fatty-acid--CoA ligase (Iso-C14:0), EC 6.2.1.3
   ATP + CoA + fa1 => PPi + AMP + Iso-C14:0 CoA  (cytosol)
   Genes: NZ_CP043808_1_2898746_2900320

51. fatty-acid--CoA ligase (anteiso-C15:0), EC 6.2.1.3
   ATP + CoA + fa4 => PPi + AMP + Anteiso-C15:0 CoA  (cytosol)
   Genes: NZ_CP043808_1_2898746_2900320

52. fatty-acid--CoA ligase (Iso-C15:0), EC 6.2.1.3
   ATP + CoA + fa3 => PPi + AMP + Iso-C15:0 CoA  (cytosol)
   Genes: NZ_CP043808_1_2898746_2900320

53. fatty-acid--CoA ligase (Iso-C16:0), EC 6.2.1.3
   ATP + CoA + fa6 => PPi + AMP + Iso-C16:0 CoA  (cytosol)
   Genes: NZ_CP043808_1_2898746_2900320

54. fatty-acid--CoA ligase (Iso-C17:0), EC 6.2.1.3
   ATP + CoA + fa11 => PPi + AMP + Iso-C17:0 CoA  (cytosol)
   Genes: NZ_CP043808_1_2898746_2900320

55. acyl coa transferase (c18:1(c9)), EC 6.2.1.3
   ATP + CoA + Oleate => PPi + H+ + AMP + cis-octadec-9-enoyl-coa  (cytosol)
   Genes: NZ_CP043808_1_2898746_2900320

56. 3-Butyn-1-al:NAD+ oxidoreductase, EC 1.2.1.3, 1.1.1.70
   H2O + NAD + 3-Butyn-1-al <=> 2 H+ + NADH + 3-Butynoate  (cytosol)
   Genes: NZ_CP043808_1_1169361_1170830 or NZ_CP043808_1_118565_117198 or NZ_CP043808_1_1243230_1244666

Subsystem: ceramide and sphingolipid recycling and degradation (yeast)